1206733.4 (emmamglass/ProbioticsAndWomensHealth): Tyrosine metabolism
Organism: Nocardia niigatensis NBRC 100131
17 reactions and 16 genes.
The model file names no subsystems; reactions are grouped by the subsystem or pathway that their identifiers have in BiGG, VMH, KEGG or MetaCyc, so a group may be only a fragment of its pathway.
Identifiers like sai:Saci_2126 are KEGG genes, often of other species, which seem to stand in for this genome's matching genes.

reaction | equation | compartment | EC | gene rule | PMID
3,4-Dihydroxyphenylglycolaldehyde Reductase | 3,4-Dihydroxymandelaldehyde + NADH + H+ ⇌ 3,4-Dihydroxyphenylethyleneglycol + NAD | cytosol | 1.1.1.1 | sai:Saci_2126 or hpel:HZS54_15060 or rav:AAT18_14195 or nfa:NFA_35620 or btk:BT9727_0165 or bxe:Bxe_C1266 or ret:RHE_CH00460 or trb:HB776_18375 or nfa:NFA_38820 | -
3-Methoxy-4-hydroxyphenylacetaldehyde:NAD+ oxidoreductase | 3-Methoxy-4-hydroxyphenylacetaldehyde + H2O + NAD ⇌ Homovanillate + NADH + 2 H+ | cytosol | 1.2.1.5 | roa:Pd630_LPD05887 | -
3-Methoxy-4-hydroxyphenylacetaldehyde:NADP+ oxidoreductase | H2O + NADP + 3-Methoxy-4-hydroxyphenylacetaldehyde ⇌ NADPH + 2 H+ + Homovanillate | cytosol | 1.2.1.5 | roa:Pd630_LPD05887 | -
3,4-Dihydroxyphenylglycolaldehyde Dehydrogenase | H2O + NAD + 3,4-Dihydroxymandelaldehyde ⇌ Dihydroxymandelic acid + NADH + 2 H+ | cytosol | 1.2.1.3, 1.2.1.5 | roa:Pd630_LPD05887 | -
3,4-Dihydroxymandelaldehyde:NADP+ oxidoreductase | H2O + NADP + 3,4-Dihydroxymandelaldehyde ⇌ NADPH + 2 H+ + Dihydroxymandelic acid | cytosol | 1.2.1.5 | roa:Pd630_LPD05887 | -
3,4-Dihydroxyphenylacetaldehyde:NAD+ oxidoreductase | Protocatechuatealdehyde + H2O + NAD ⇌ Homoprotocatechuate + NADH + 2 H+ | cytosol | 1.2.1.29, 1.2.1.3, 1.2.1.5 | roa:Pd630_LPD05887 | -
3,4-Dihydroxyphenylacetaldehyde:NADP+ oxidoreductase | H2O + NADP + Protocatechuatealdehyde ⇌ NADPH + 2 H+ + Homoprotocatechuate | cytosol | 1.2.1.5 | roa:Pd630_LPD05887 | -
4-Hydroxyphenylacetaldehyde:NADP+ oxidoreductase | 4-Hydroxyphenylacetaldehyde + H2O + NADP ⇌ 4-Hydroxyphenylacetate + NADPH + 2 H+ | cytosol | 1.2.1.5 | roa:Pd630_LPD05887 | -
4-Hydroxyphenylacetaldehyde:NAD+ oxidoreductase | H2O + NAD + 4-Hydroxyphenylacetaldehyde ⇌ NADH + 2 H+ + 4-Hydroxyphenylacetate | cytosol | 1.2.1.29, 1.2.1.5, 1.2.1.53 | roa:Pd630_LPD05887 | -
3-Methoxy-4-hydroxyphenylglycolaldehyde:NADP+ oxidoreductase | 3-Methoxy-4-hydroxyphenylglycolaldehyde + H2O + NADP ⇌ Vanillylmandelic acid + NADPH + 2 H+ | cytosol | 1.2.1.5 | roa:Pd630_LPD05887 | -
3-Methoxy-4-hydroxyphenylglycolaldehyde:NAD+ oxidoreductase | 3-Methoxy-4-hydroxyphenylglycolaldehyde + H2O + NAD ⇌ NADH + 2 H+ + Vanillylmandelic acid | cytosol | 1.2.1.3, 1.2.1.5 | roa:Pd630_LPD05887 | -
4-Hydroxyphenylethanol:NAD+ oxidoreductase | NADH + H+ + 4-Hydroxyphenylacetaldehyde ⇌ Tyrosol + NAD | cytosol | 1.1.1.1, 1.1.1.90 | nsr:NS506_07194 | -
3-Maleylpyruvate cis-trans-isomerase | Maleylpyruvate ⇌ 3-Fumarylpyruvate | cytosol | 5.2.1.2, 5.2.1.4 | nsr:NS506_00859 | -
3-Fumarylpyruvate Fumarylhydrolase | 3-Fumarylpyruvate + H2O → Pyruvate + H+ + Fumarate | cytosol | 3.7.1.-, 3.7.1.20, 3.7.1.5 | blut:EW640_13100 or scb:SCAB_15011 | -
3,4-Dihydroxy-L-Phenylalanine:Oxygen 4,5-Oxidoreductase (Recyclizing) | L-Dopa + O2 → 4-(L-Alanin-3-yl)-2-hydroxy-cis,cis-muconate 6-semialdehyde + H+ | cytosol | 1.13.11.-, 1.13.11.29 | mtv:RVBD_0781 | -
5-Oxopent-3-ene-1,2,5-tricarboxylate carboxy-lyase | 5-Carboxy-2-oxohept-3-enedioate + H+ → 2-Hydroxyhepta-2,4-dienedioate + CO2 | cytosol | 4.1.1.68 | sti:Sthe_2803 | -
rxn02885 | 2-Oxohept-3-enedioate ⇌ 2-Hydroxyhepta-2,4-dienedioate | cytosol | 5.3.2.M1, 5.3.3.- | sti:Sthe_2803 | -